One subsystem of Path2Models BMID000000142324, a genome-scale metabolic model of Borrelia garinii BgVir: 4 reactions and 3 genes.
The model assigns no subsystems; reactions are grouped by the KEGG pathway of their KEGG reaction, so a group may be only a fragment of its pathway. Arrows are two-way because the pipeline did not curate directions.

1. 6-phospho-D-gluconate:NADP+ 2-oxidoreductase (decarboxylating), EC 1.1.1.-, 1.1.1.44
   CO(2) + D-ribulose 5-phosphate(2-) + NADPH <-> 6-phosphonatooxy-D-gluconate + NADP(+)  (intracellular)
   Genes: gnd [KK9_0583]
   KEGG R01528

2. D-glucose-6-phosphate:NADP+ 1-oxidoreductase, EC 1.1.1.49
   H(+) + 6-O-phosphono-D-glucono-1,5-lactone + NADPH <-> NADP(+) + beta-D-glucose 6-phosphate(2-)  (intracellular)
   Genes: zwf [KK9_0669]
   KEGG R00835, R02736

3. L-cysteinylglycine dipeptidase, EC 3.4.11.1, 3.4.11.2, 3.4.11.23, 3.4.13.-, 3.4.13.18, 3.4.13.3
   H2O + L-cysteinylglycine <-> glycine + L-cysteine zwitterion  (intracellular)
   Genes: pepD [KK9_0633]
   KEGG R00899

4. R04951, EC 3.4.11.1, 3.4.11.2, 3.4.11.23, 3.4.13.-
   H2O + R-S-Cysteinylglycine <-> S-alkyl-L-cysteine + glycine  (intracellular)
   Genes: pepD [KK9_0633]
   KEGG R04951

Subsystem: Glutathione metabolism